Cardiolipin Biosynthesis CL(18:0/16:1(9Z)/20:4(5Z,8Z,11Z,14Z)/22:5(7Z,10Z,13Z,16Z,19Z)) (PW213992)

Organism: Homo sapiens
Category: Metabolic

Summary
Cardiolipin (CL) is an important component of the inner mitochondrial membrane where it constitutes about 20% of the total lipid composition. It is essential for the optimal function of numerous enzymes that are involved in mitochondrial energy metabolism (Wikipedia). Cardiolipin biosynthesis occurs mainly in the mitochondria, but there also exists an alternative synthesis route for CDP-diacylglycerol that takes place in the endoplasmic reticulum. This second route may supplement this pathway. All membrane-localized enzymes are coloured dark green in the image. First, dihydroxyacetone phosphate (or glycerone phosphate) from glycolysis is used by the cytosolic enzyme glycerol-3-phosphate dehydrogenase [NAD(+)] to synthesize sn-glycerol 3-phosphate. Second, the mitochondrial outer membrane enzyme glycerol-3-phosphate acyltransferase esterifies an acyl-group to the sn-1 position of sn-glycerol 3-phosphate to form 1-acyl-sn-glycerol 3-phosphate (lysophosphatidic acid or LPA). Third, the enzyme 1-acyl-sn-glycerol-3-phosphate acyltransferase converts LPA into phosphatidic acid (PA or 1,2-diacyl-sn-glycerol 3-phosphate) by esterifying an acyl-group to the sn-2 position of the glycerol backbone. PA is then transferred to the inner mitochondrial membrane to continue cardiolipin synthesis. Fourth, magnesium-dependent phosphatidate cytidylyltransferase catalyzes the conversion of PA into CDP-diacylglycerol. Fifth, CDP-diacylglycerol--glycerol-3-phosphate 3-phosphatidyltransferase synthesizes phosphatidylglycerophosphate (PGP). Sixth, phosphatidylglycerophosphatase and protein-tyrosine phosphatase dephosphorylates PGP to form phosphatidylglycerol (PG). Last, cardiolipin synthase catalyzes the synthesis of cardiolipin by transferring a phosphatidyl group from a second CDP-diacylglycerol to PG. It requires a divalent metal cation cofactor.

Reactions among these elements
1. Dihydroxyacetone phosphate + NADH => Glycerol 3-phosphate + NAD; enzyme: Glycerol-3-phosphate dehydrogenase [NAD(+)], cytoplasmic (GPD1)
2. LysoPA(18:0/0:0) + Palmitoleyl-CoA => PA(18:0/16:1(9Z)) + Coenzyme A; enzyme: 1-Acyl-sn-glycerol-3-phosphate acyltransferase epsilon (AGPAT5)
3. Cytidine triphosphate + PA(18:0/16:1(9Z)) => Pyrophosphate + CDP-DG(18:0/16:1(9Z)); enzyme: Phosphatidate cytidylyltransferase 2 (CDS2)
4. CDP-DG(18:0/16:1(9Z)) + Glycerol 3-phosphate => PGP(18:0/16:1(9Z)) + Cytidine monophosphate; enzyme: CDP-diacylglycerol--glycerol-3-phosphate 3-phosphatidyltransferase, mitochondrial (PGS1)

Proteins
Glycerol-3-phosphate dehydrogenase [NAD(+)], cytoplasmic (GPD1, P21695); 1-Acyl-sn-glycerol-3-phosphate acyltransferase epsilon (AGPAT5, Q9NUQ2); Phosphatidate cytidylyltransferase 2 (CDS2, O95674); CDP-diacylglycerol--glycerol-3-phosphate 3-phosphatidyltransferase, mitochondrial (PGS1, Q32NB8); Phosphatidylglycerophosphatase and protein-tyrosine phosphatase 1 (PTPMT1, Q8WUK0); Cardiolipin synthase (CRLS1, Q9UJA2); Glycerol-3-phosphate acyltransferase

Genes in the diagram
GPAM

Metabolites
CDP-DG(18:0/16:1(9Z)); CDP-DG(20:4(5Z,8Z,11Z,14Z)/22:5(7Z,10Z,13Z,16Z,19Z)); Coenzyme A; Cytidine monophosphate; Cytidine triphosphate; Dihydroxyacetone phosphate; Glycerol 3-phosphate; Heptadecanoyl-CoA; Hydrogen Ion; LysoPA(18:0/0:0); NAD; NADH; PA(18:0/16:1(9Z)); Palmitoleyl-CoA; PG(16:0/16:0); PGP(18:0/16:1(9Z)); Phosphate; Pyrophosphate; Water

References
PMID 16678169, PMID 21173190, PMID 22409430, PMID 18238778